AGORA2 Escherichia coli KTE116: Glycine, serine, alanine, and threonine metabolism
Organism: Escherichia coli KTE116
21 reactions and 37 genes.

1. aspartate kinase, irreversible
   L-aspartate + ATP -> 4-Phospho-L-aspartate + ADP  (cytosol)
   Genes: 1182708.3.261.peg or 1182708.3.344.peg or 1182708.3.784.peg

2. aspartate-semialdehyde dehydrogenase, EC 1.2.1.11
   L-Aspartate 4-semialdehyde + NADP+ + phosphate <-> 4-Phospho-L-aspartate + H+ + NADPH  (cytosol)
   Genes: 1182708.3.3436_2.peg or 1182708.3.4745_2.peg

3. choline dehydrogenase, EC 1.1.1.-, 1.1.1.1
   Choline + NAD+ -> betaine aldehyde + H+ + NADH  (cytosol)
   Genes: A1Y3_RS19455 or (A1Y3_RS21975 or WP_001362455.1 or A1Y3_RS13045 or WP_000645191.1 or A1Y3_RS19365 or A1Y3_RS01405 or WP_001058802.1 or A1Y3_RS13945)

4. betaine-aldehyde dehydrogenase, EC 1.2.1.8
   betaine aldehyde + H2O + NAD+ -> glycine betaine + 2 H+ + NADH  (cytosol)
   Genes: A1Y3_RS19450

5. betaine-aldehyde dehydrogenase, EC 1.2.1.8
   betaine aldehyde + H2O + NADP+ -> glycine betaine + 2 H+ + NADPH  (cytosol)
   Genes: A1Y3_RS19450

6. homoserine dehydrogenase (NADH), EC 1.1.1.3
   L-homoserine + NAD+ <-> L-Aspartate 4-semialdehyde + H+ + NADH  (cytosol)
   Genes: 1182708.3.261_1.peg or 1182708.3.784_1.peg

7. homoserine dehydrogenase (NADPH), EC 1.1.1.3
   L-homoserine + NADP+ <-> L-Aspartate 4-semialdehyde + H+ + NADPH  (cytosol)
   Genes: 1182708.3.261.peg or 1182708.3.784.peg

8. homoserine kinase, EC 2.7.1.39
   ATP + L-homoserine -> ADP + H+ + O-phosphonato-L-homoserine(2-)  (cytosol)
   Genes: 1182708.3.785_6.peg

9. Threonine Synthase, EC 4.2.3.1
   H2O + O-phosphonato-L-homoserine(2-) -> phosphate + L-threonine  (cytosol)
   Genes: 1182708.3.786.peg

10. Threonine aldolase
   L-threonine -> Acetaldehyde + Glycine  (cytosol)
   Genes: 1182708.3.1821.peg

11. glycine-cleavage complex, EC 1.4.4.2
   Glycine + H+ + Lipoylprotein -> S-Aminomethyldihydrolipoylprotein + CO2  (cytosol)
   Genes: A1Y3_RS05300

12. glycine cleavage complex, EC 2.1.2.10
   S-Aminomethyldihydrolipoylprotein + 5,6,7,8-Tetrahydrofolate -> Dihydrolipolprotein + 5,10-Methylenetetrahydrofolate + Ammonium  (cytosol)
   Genes: (A1Y3_RS05295 and A1Y3_RS05290) or (A1Y3_RS07810 or WP_001028614.1)

13. glycine-cleavage complex, EC 1.8.1.4
   Dihydrolipolprotein + NAD+ -> H+ + Lipoylprotein + NADH  (cytosol)
   Genes: A1Y3_RS20600 or (A1Y3_RS05300 and A1Y3_RS05295) or unknown genes and A1Y3_RS05295)

14. Glycine Hydroxymethyltransferase, Reversible, EC 2.1.2.1
   L-serine + 5,6,7,8-Tetrahydrofolate <-> Glycine + H2O + 5,10-Methylenetetrahydrofolate  (cytosol)
   Genes: 1182708.3.3703.peg

15. glycine C-acetyltransferase, EC 2.3.1.29
   Acetyl-CoA + Glycine <-> L-2-amino-3-oxobutanoic acid + CoA  (cytosol)
   Genes: 1182708.3.4989_4.peg

16. L-threonine dehydrogenase, EC 1.1.1.103
   NAD+ + L-threonine -> L-2-amino-3-oxobutanoic acid + H+ + NADH  (cytosol)
   Genes: 1182708.3.4988.peg

17. L-Threonine Deaminase, EC 4.3.1.19
   L-threonine -> 2-Oxobutanoate + Ammonium  (cytosol)
   Genes: 1182708.3.4442_2.peg or 1182708.3.5152_3.peg

18. O-carbamoyl-L-serine ammonia-lyase (decarboxylating; pyruvate-forming)
   H2O + H+ + O-Carbamoyl-L-serine <-> CO2 + 2 Ammonium + Pyruvate  (cytosol)
   Genes: WP_000626404.1 or WP_000624291.1

19. Phosphoserine Transaminase, EC 2.6.1.52
   3-phosphonatooxypyruvate(3-) + L-glutamate -> 2-Oxoglutarate + O-Phospho-L-serine  (cytosol)
   Genes: 1182708.3.1858_2.peg

20. Phosphoserine Phosphatase (L-Serine), EC 3.1.3.3
   H2O + O-Phospho-L-serine -> phosphate + L-serine  (cytosol)
   Genes: 1182708.3.762_4.peg

21. d_Serine deaminase, EC 4.3.1.18
   D-serine -> Ammonium + Pyruvate  (cytosol)
   Genes: A1Y3_RS08400 or WP_001550132.1